A KEGG organism pathway
Organism: Lolium rigidum (rigid ryegrass) (Eukaryotes > Plants > Monocots > Grass family) (part 4 of 4)
Projected from a reference pathway through KEGG orthologs, so not all of it need apply to this organism.

Further reactions:
* D-Fructose 1,6-bisphosphate <=> Glycerone phosphate + D-Glyceraldehyde 3-phosphate (R01068, EC 4.1.2.13). Catalysed by fructose-bisphosphate aldolase, class I: 124652295, 124661333, 124661370, 124668502, 124695913, 124703372, 124703591.
* D-Glyceraldehyde 3-phosphate <=> Glycerone phosphate (R01015, EC 5.3.1.1). Catalysed by triosephosphate isomerase (TIM): 124651686, 124660956, 124661565.
* D-Glyceraldehyde 3-phosphate <=> 3-Phospho-D-glyceroyl phosphate. D-Glyceraldehyde 3-phosphate + Orthophosphate + NAD+ <=> 3-Phospho-D-glyceroyl phosphate + NADH + H+ (R01061, EC 1.2.1.12). Catalysed by glyceraldehyde 3-phosphate dehydrogenase (phosphorylating): 124668182, 124689689, 124689764, 124690560, 124691771, 124692701, 124692705, 124700278.
* D-Glyceraldehyde 3-phosphate + D-Fructose 6-phosphate <=> D-Erythrose 4-phosphate + D-Xylulose 5-phosphate. D-Fructose 6-phosphate + D-Glyceraldehyde 3-phosphate <=> D-Erythrose 4-phosphate + D-Xylulose 5-phosphate (R01067, EC 2.2.1.1). Catalysed by transketolase: 124677819, 124684992, 124685019, 124699583.
* D-Glyceraldehyde 3-phosphate + Sedoheptulose 7-phosphate <=> D-Xylulose 5-phosphate + D-Ribose 5-phosphate. Sedoheptulose 7-phosphate + D-Glyceraldehyde 3-phosphate <=> D-Ribose 5-phosphate + D-Xylulose 5-phosphate (R01641, EC 2.2.1.1). Catalysed by transketolase: 124677819, 124684992, 124685019, 124699583.
* D-Ribose 5-phosphate <=> 5-Phospho-alpha-D-ribose 1-diphosphate. ATP + D-Ribose 5-phosphate <=> AMP + 5-Phospho-alpha-D-ribose 1-diphosphate (R01049, EC 2.7.6.1). Catalysed by ribose-phosphate pyrophosphokinase: 124660285, 124660650, 124681733, 124691368, 124692008, 124701167.
* D-Ribose 5-phosphate <=> D-Ribulose 5-phosphate (R01056, EC 5.3.1.6). Catalysed by ribose 5-phosphate isomerase A: 124670484, 124674999, 124678408, 124702824, 124704451.
* D-Glyceraldehyde 3-phosphate + Sedoheptulose 7-phosphate <=> D-Erythrose 4-phosphate + D-Fructose 6-phosphate. Sedoheptulose 7-phosphate + D-Glyceraldehyde 3-phosphate <=> D-Erythrose 4-phosphate + D-Fructose 6-phosphate (R08575, EC 2.2.1.2). Catalysed by transaldolase: 124664362, 124665883, 124687112.
* D-Fructose 6-phosphate <=> D-Fructose 1,6-bisphosphate. D-Fructose 1,6-bisphosphate + H2O <=> D-Fructose 6-phosphate + Orthophosphate (R00762, EC 3.1.3.11). Catalysed by fructose-1,6-bisphosphatase I: 124650242, 124659325, 124659446, 124699870, 124700044, 124702029, 124702039, 124707489.
* D-Fructose 6-phosphate <=> D-Fructose 1,6-bisphosphate. Diphosphate + D-Fructose 6-phosphate <=> Orthophosphate + D-Fructose 1,6-bisphosphate (R00764, EC 2.7.1.90). Catalysed by diphosphate-dependent phosphofructokinase: 124685370, 124691960.
* 2-Oxoadipate <=> Glutaryl-CoA. 2-Oxoadipate + CoA + NAD+ <=> Glutaryl-CoA + CO2 + NADH + H+ (R01933, EC 1.2.1.-). Catalysed by dihydrolipoyl dehydrogenase: 124646611, 124660301, 124662671, 124662672, 124706791, 124707935; 2-oxoglutarate dehydrogenase E2 component (dihydrolipoamide succinyltransferase): 124674169, 124674725, 124703422, 124703713.
* L-2-Aminoadipate 6-semialdehyde <=> N6-(L-1,3-Dicarboxypropyl)-L-lysine. N6-(L-1,3-Dicarboxypropyl)-L-lysine + NAD+ + H2O <=> L-Glutamate + L-2-Aminoadipate 6-semialdehyde + NADH + H+ (R02313, EC 1.5.1.9). Catalysed by alpha-aminoadipic semialdehyde synthase: 124693311.
* N6-(L-1,3-Dicarboxypropyl)-L-lysine <=> L-Lysine. N6-(L-1,3-Dicarboxypropyl)-L-lysine + NADP+ + H2O <=> L-Lysine + 2-Oxoglutarate + NADPH + H+ (R00716, EC 1.5.1.8). Catalysed by alpha-aminoadipic semialdehyde synthase: 124693311.
* L-2-Aminoadipate <=> L-2-Aminoadipate 6-semialdehyde. L-2-Aminoadipate 6-semialdehyde + NAD+ + H2O <=> L-2-Aminoadipate + NADH + H+ (R03102, EC 1.2.1.31). Catalysed by aldehyde dehydrogenase family 7 member A1: 124652846, 124657737.
* L-2-Aminoadipate <=> L-2-Aminoadipate 6-semialdehyde. L-2-Aminoadipate 6-semialdehyde + NADP+ + H2O <=> L-2-Aminoadipate + NADPH + H+ (R03103, EC 1.2.1.31). Catalysed by aldehyde dehydrogenase family 7 member A1: 124652846, 124657737.
* Gibberellin A12 <=> Gibberellin A53 (R06329). Catalysed by gibberellin 13-oxidase: 124672994, 124673010.
* Indole <=> L-Tryptophan. L-Serine + Indole <=> L-Tryptophan + H2O (R00674, EC 4.2.1.20). Catalysed by tryptophan synthase alpha chain: 124676734, 124700270, 124704551; tryptophan synthase beta chain: 124690004; tryptophan synthase beta chain: 124683966, 124696334.
* S-Adenosyl-L-methionine <=> S-Adenosylmethioninamine. S-Adenosyl-L-methionine + H+ <=> S-Adenosylmethioninamine + CO2 (R00178, EC 4.1.1.50). Catalysed by S-adenosylmethionine decarboxylase: 124653979.
* L-Arginine <=> Urea + L-Ornithine. L-Arginine + H2O <=> L-Ornithine + Urea (R00551, EC 3.5.3.1). Catalysed by arginase: 124673848, 124677651.
* L-Arginine <=> Agmatine. L-Arginine <=> Agmatine + CO2 (R00566, EC 4.1.1.19). Catalysed by arginine decarboxylase: 124684984.
* Agmatine <=> N-Carbamoylputrescine. Agmatine + H2O <=> N-Carbamoylputrescine + Ammonia (R01416, EC 3.5.3.12). Catalysed by agmatine deiminase: 124673863, 124673864.
* Isocitrate <=> 2-Oxoglutarate. Isocitrate + NAD+ <=> 2-Oxoglutarate + CO2 + NADH + H+ (R00709, EC 1.1.1.41). Catalysed by isocitrate dehydrogenase (NAD+): 124675069, 124676612, 124692719, 124692727, 124692831, 124692833.
* Isocitrate <=> Oxalosuccinate. Isocitrate + NADP+ <=> Oxalosuccinate + NADPH + H+ (R01899, EC 1.1.1.42). Catalysed by isocitrate dehydrogenase: 124660549, 124660582, 124674481, 124702859.
* Oxalosuccinate <=> 2-Oxoglutarate. Oxalosuccinate <=> 2-Oxoglutarate + CO2 (R00268, EC 1.1.1.42). Catalysed by isocitrate dehydrogenase: 124660549, 124660582, 124674481, 124702859.
* (S)-Malate <=> Fumarate. (S)-Malate <=> Fumarate + H2O (R01082, EC 4.2.1.2). Catalysed by fumarate hydratase, class II: 124702309, 124702412.
* D-Glucose 1-phosphate <=> ADP-glucose. ADP-glucose + H2O <=> AMP + D-Glucose 1-phosphate (R00951, EC 3.6.1.21). Catalysed by ADP-sugar diphosphatase: 124668302.
* D-Glucose 1-phosphate <=> alpha-D-Glucose 6-phosphate (R00959, EC 5.4.2.2). Catalysed by phosphoglucomutase: 124649971, 124704075, 124704092.
* alpha-D-Glucose 6-phosphate <=> beta-D-Glucose 6-phosphate (R02739, EC 5.1.3.15). Catalysed by glucose-6-phosphate 1-epimerase: 124686224, 124686268, 124686580.
* beta-D-Glucose 6-phosphate <=> D-Glucono-1,5-lactone 6-phosphate. beta-D-Glucose 6-phosphate + NADP+ <=> D-Glucono-1,5-lactone 6-phosphate + NADPH + H+ (R02736, EC 1.1.1.363, 1.1.1.49). Catalysed by glucose-6-phosphate 1-dehydrogenase: 124674284.
* D-Glucono-1,5-lactone 6-phosphate <=> 6-Phospho-D-gluconate. D-Glucono-1,5-lactone 6-phosphate + H2O <=> 6-Phospho-D-gluconate (R02035, EC 3.1.1.31). Catalysed by 6-phosphogluconolactonase: 124652621, 124654664.
* beta-D-Glucose 6-phosphate <=> D-Glucono-1,5-lactone 6-phosphate. beta-D-Glucose 6-phosphate + NAD+ <=> D-Glucono-1,5-lactone 6-phosphate + NADH + H+ (R10907, EC 1.1.1.363). Catalysed by glucose-6-phosphate 1-dehydrogenase: 124674284.
* D-Glucose 1-phosphate <=> D-Glucose 6-phosphate (R08639, EC 5.4.2.2). Catalysed by phosphoglucomutase: 124649971, 124704075, 124704092.
* D-Glucose 6-phosphate <=> D-Glucose. ATP + D-Glucose <=> ADP + D-Glucose 6-phosphate (R00299, EC 2.7.1.1). Catalysed by hexokinase: 124648059, 124648989, 124649061, 124654399, 124658906, 124659293, 124665661, 124673289, 124682621, 124706838.
* 1D-myo-Inositol 3-phosphate <=> myo-Inositol. 1D-myo-Inositol 3-phosphate + H2O <=> myo-Inositol + Orthophosphate (R01187, EC 3.1.3.25). Catalysed by myo-inositol-1(or 4)-monophosphatase: 124691767; inositol-phosphate phosphatase / L-galactose 1-phosphate phosphatase: 124698732; inositol-phosphate phosphatase / L-galactose 1-phosphate phosphatase / histidinol-phosphatase: 124665501.
* 1D-myo-Inositol 3-phosphate <=> myo-Inositol. ATP + myo-Inositol <=> ADP + 1D-myo-Inositol 3-phosphate (R07279, EC 2.7.1.64). Catalysed by 1D-myo-inositol 3-kinase: 124657213.
* Starch <=> D-Glucose 1-phosphate. Starch + Orthophosphate <=> Amylose + D-Glucose 1-phosphate (R02111, EC 2.4.1.1). Catalysed by 4-alpha-glucanotransferase: 124673994.
* Starch <=> Maltose + Dextrin. Starch <=> Dextrin + Maltose (R02112, EC 3.2.1.1, 3.2.1.2). Catalysed by alpha-amylase: 124651721, 124651862, 124659184, 124675556, 124697043; beta-amylase: 124657637, 124657646, 124665157.
* Maltodextrin <=> Maltose. Maltodextrin + H2O <=> Maltose (R11262, EC 3.2.1.1, 3.2.1.2). Catalysed by alpha-amylase: 124651721, 124651862, 124659184, 124675556, 124697043; beta-amylase: 124657637, 124657646, 124665157.
* alpha,alpha-Trehalose <=> D-Glucose. alpha,alpha-Trehalose + H2O <=> 2 D-Glucose (R00010, EC 3.2.1.28). Catalysed by alpha,alpha-trehalase: 124647640.
* Naringenin <=> Eriodictyol. Naringenin + [Reduced NADPH---hemoprotein reductase] + Oxygen <=> Eriodictyol + [Oxidized NADPH---hemoprotein reductase] + H2O (R02442, EC 1.14.14.81). Catalysed by flavonoid 3',5'-hydroxylase: 124698409.
* Eriodictyol <=> Taxifolin. Eriodictyol + 2-Oxoglutarate + Oxygen <=> Taxifolin + Succinate + CO2 (R03640, EC 1.14.11.9). Catalysed by naringenin 3-dioxygenase: 124677615.
* Quercetin <=> Myricetin. Quercetin + [Reduced NADPH---hemoprotein reductase] + Oxygen <=> Myricetin + [Oxidized NADPH---hemoprotein reductase] + H2O (R10258, EC 1.14.14.81). Catalysed by flavonoid 3',5'-hydroxylase: 124698409.
* Taxifolin <=> Dihydromyricetin. Taxifolin + [Reduced NADPH---hemoprotein reductase] + Oxygen <=> Dihydromyricetin + [Oxidized NADPH---hemoprotein reductase] + H2O (R03639, EC 1.14.14.81). Catalysed by flavonoid 3',5'-hydroxylase: 124698409.
* Eriodictyol <=> Pentahydroxyflavanone. Eriodictyol + [Reduced NADPH---hemoprotein reductase] + Oxygen <=> Pentahydroxyflavanone + [Oxidized NADPH---hemoprotein reductase] + H2O (R04902, EC 1.14.14.81). Catalysed by flavonoid 3',5'-hydroxylase: 124698409.
* Pentahydroxyflavanone <=> Dihydromyricetin. Pentahydroxyflavanone + 2-Oxoglutarate + Oxygen <=> Dihydromyricetin + Succinate + CO2 (R05039, EC 1.14.11.9). Catalysed by naringenin 3-dioxygenase: 124677615.
* Eriodictyol <=> Luteolin. Eriodictyol + [Reduced NADPH---hemoprotein reductase] + Oxygen <=> Luteolin + [Oxidized NADPH---hemoprotein reductase] + 2 H2O (R12279, EC 1.14.19.76). Catalysed by flavone synthase II: 124677445.
* Apigenin <=> Luteolin. Apigenin + [Reduced NADPH---hemoprotein reductase] + Oxygen <=> Luteolin + [Oxidized NADPH---hemoprotein reductase] + H2O (R06537, EC 1.14.14.81). Catalysed by flavonoid 3',5'-hydroxylase: 124698409.
* Naringenin <=> Apigenin. Naringenin + [Reduced NADPH---hemoprotein reductase] + Oxygen <=> Apigenin + [Oxidized NADPH---hemoprotein reductase] + 2 H2O (R12278, EC 1.14.19.76). Catalysed by flavone synthase II: 124677445.
* Succinate <=> Succinyl-CoA. GTP + Succinate + CoA <=> GDP + Orthophosphate + Succinyl-CoA (R00432, EC 6.2.1.4). Catalysed by succinyl-CoA synthetase alpha subunit: 124670540, 124675542; succinyl-CoA synthetase beta subunit: 124692864.
* Succinate <=> Succinyl-CoA. ITP + Succinate + CoA <=> IDP + Orthophosphate + Succinyl-CoA (R00727, EC 6.2.1.4). Catalysed by succinyl-CoA synthetase alpha subunit: 124670540, 124675542; succinyl-CoA synthetase beta subunit: 124692864.
* Succinate <=> Fumarate. Quinone + Succinate <=> Hydroquinone + Fumarate (R02164, EC 1.3.5.1). Catalysed by succinate dehydrogenase (ubiquinone) flavoprotein subunit: 124670420, 124702796, 124704442; succinate dehydrogenase (ubiquinone) iron-sulfur subunit: 124654774, 124654791, 124690592, 124697378; succinate dehydrogenase (ubiquinone) cytochrome b560 subunit: 124674807, 124674814, 124675343; succinate dehydrogenase (ubiquinone) subunit 4: 124660736, 124707750.
* L-Threonine <=> 2-Oxobutanoate. L-Threonine <=> 2-Oxobutanoate + Ammonia (R00996, EC 4.3.1.19). Catalysed by threonine dehydratase: 124704077.
* Geranyl diphosphate <=> (+)-Linalool. Geranyl diphosphate + H2O <=> (+)-Linalool + Diphosphate (R07631, EC 4.2.3.25). Catalysed by (3S)-linalool synthase: 124648635, 124689326, 124689611, 124691419, 124691667, 124691669, 124707651.
* Geranyl diphosphate <=> all-trans-Nonaprenyl diphosphate. Geranyl diphosphate + 7 Isopentenyl diphosphate <=> all-trans-Nonaprenyl diphosphate + 7 Diphosphate (R09250, EC 2.5.1.84). Catalysed by all-trans-nonaprenyl-diphosphate synthase: 124648205, 124706977, 124707012.
* delta-Carotene <=> epsilon-Carotene (R07840, EC 5.5.1.18). Catalysed by lycopene epsilon-cyclase: 124659009.
* beta-Carotene <=> 9-cis-beta-Carotene (R10282, EC 5.2.1.14). Catalysed by beta-carotene isomerase: 124698891.
* Dihydrokaempferol <=> Taxifolin. Dihydrokaempferol + [Reduced NADPH---hemoprotein reductase] + Oxygen <=> Taxifolin + [Oxidized NADPH---hemoprotein reductase] + H2O (R03124, EC 1.14.14.81). Catalysed by flavonoid 3',5'-hydroxylase: 124698409.
* Kaempferol <=> Quercetin. Kaempferol + [Reduced NADPH---hemoprotein reductase] + Oxygen <=> Quercetin + [Oxidized NADPH---hemoprotein reductase] + H2O (R06538, EC 1.14.14.81). Catalysed by flavonoid 3',5'-hydroxylase: 124698409.
* cis-3,4-Leucopelargonidin <=> Dihydrokaempferol. cis-3,4-Leucopelargonidin + 2-Oxoglutarate + Oxygen <=> Dihydrokaempferol + Succinate + CO2 + H2O (R06540, EC 1.14.20.4). Catalysed by anthocyanidin synthase: 124664469.
* Pelargonidin <=> Pelargonidin 3-O-glucoside. Pelargonidin + UDP-glucose <=> Pelargonidin 3-O-glucoside + UDP (R06534, EC 2.4.1.115). Catalysed by anthocyanidin 3-O-glucosyltransferase: 124706516.
* Aminofructose 6-phosphate <=> Iminoerythrose 4-phosphate. Aminofructose 6-phosphate + D-Ribose 5-phosphate <=> Iminoerythrose 4-phosphate + Sedoheptulose 7-phosphate (R06590, EC 2.2.1.1). Catalysed by transketolase: 124677819, 124684992, 124685019, 124699583.
* Cadaverine <=> 5-Aminopentanal. Cadaverine + H2O + Oxygen <=> 5-Aminopentanal + Ammonia + Hydrogen peroxide (R06740, EC 1.4.3.21). Catalysed by primary-amine oxidase: 124652198, 124672575, 124672729, 124673834, 124674757, 124675541, 124676862, 124677054, 124678829, 124678830, 124678968, 124692745.
* AMP <=> ADP. ADP + H2O <=> AMP + Orthophosphate (R00122, EC 3.6.1.5). Catalysed by apyrase: 124682549, 124702510; apyrase: 124647286, 124649011, 124649809, 124672972, 124673422, 124674141, 124675726, 124681545, 124702375.
* AMP <=> ADP. ATP + AMP <=> 2 ADP (R00127, EC 2.7.4.3). Catalysed by adenylate kinase: 124670463, 124675014, 124681313, 124683108, 124683209, 124685411, 124691259, 124691304, 124695181, 124695212, 124696034; adenylate kinase: 124654365.
* AMP <=> IMP. AMP + H2O <=> IMP + Ammonia (R00181, EC 3.5.4.6). Catalysed by AMP deaminase: 124673743, 124673874, 124706361, 124706368.
* IMP <=> 1-(5'-Phosphoribosyl)-5-formamido-4-imidazolecarboxamide. IMP + H2O <=> 1-(5'-Phosphoribosyl)-5-formamido-4-imidazolecarboxamide (R01127, EC 3.5.4.10). Catalysed by phosphoribosylaminoimidazolecarboxamide formyltransferase / IMP cyclohydrolase: 124689206.
* IMP <=> Xanthosine 5'-phosphate. IMP + NAD+ + H2O <=> Xanthosine 5'-phosphate + NADH + H+ (R01130, EC 1.1.1.205). Catalysed by IMP dehydrogenase: 124680477, 124704448.
* Xanthosine 5'-phosphate <=> Xanthine. Xanthosine 5'-phosphate + Diphosphate <=> Xanthine + 5-Phospho-alpha-D-ribose 1-diphosphate (R02142, EC 2.4.2.8). Catalysed by hypoxanthine phosphoribosyltransferase: 124647439, 124708233.
* Xanthosine 5'-phosphate <=> Xanthosine. Xanthosine 5'-phosphate + H2O <=> Xanthosine + Orthophosphate (R02719, EC 3.1.3.5). Catalysed by 5'/3'-nucleotidase: 124665406, 124677566.
* L-Asparagine <=> L-Aspartate. L-Asparagine + H2O <=> L-Aspartate + Ammonia (R00485, EC 3.5.1.1). Catalysed by L-asparaginase / beta-aspartyl-peptidase: 124677470, 124678520, 124685963, 124689730.
* Sulfate <=> Adenylyl sulfate. ATP + Sulfate <=> Diphosphate + Adenylyl sulfate (R00529, EC 2.7.7.4). Catalysed by 3'-phosphoadenosine 5'-phosphosulfate synthase: 124672134, 124679324, 124697479, 124704285.
* L-Asparagine <=> L-Aspartate. ATP + L-Aspartate + L-Glutamine + H2O <=> AMP + Diphosphate + L-Asparagine + L-Glutamate (R00578, EC 6.3.5.4). Catalysed by asparagine synthase (glutamine-hydrolysing): 124651914, 124652606, 124652782, 124653523, 124697991, 124697992, 124698163, 124698164.
* (S)-Lactate <=> Pyruvate. (S)-Lactate + NAD+ <=> Pyruvate + NADH + H+ (R00703, EC 1.1.1.27). Catalysed by L-lactate dehydrogenase: 124649000, 124649004, 124651332, 124651373, 124681374, 124684114, 124689390.
* Ethanol <=> Acetaldehyde. Ethanol + NADP+ <=> Acetaldehyde + NADPH + H+ (R00746, EC 1.1.1.2). Catalysed by alcohol dehydrogenase (NADP+): 124650478, 124659141, 124659142, 124660753, 124662373, 124665343, 124665681, 124707591, 124707592, 124707593, 124707594, 124707595, 124708481, 124708496.
* Ethanol <=> Acetaldehyde. Ethanol + NAD+ <=> Acetaldehyde + NADH + H+ (R00754, EC 1.1.1.1). Catalysed by alcohol dehydrogenase: 124660513, 124661031, 124687589; S-(hydroxymethyl)glutathione dehydrogenase / alcohol dehydrogenase: 124672806, 124673896, 124693431, 124693557, 124696260, 124696369, 124696372; alcohol dehydrogenase class-P: 124669764, 124670532, 124670622, 124688641, 124698178, 124703164, 124703165, 124703166, 124703526, 124703568, 124703570, 124703571.
* 5-Phosphoribosylamine <=> 5-Phospho-alpha-D-ribose 1-diphosphate. 5-Phosphoribosylamine + Diphosphate + L-Glutamate <=> L-Glutamine + 5-Phospho-alpha-D-ribose 1-diphosphate + H2O (R01072, EC 2.4.2.14). Catalysed by amidophosphoribosyltransferase: 124650157, 124666658, 124667813.
* L-Leucine <=> 4-Methyl-2-oxopentanoate. L-Leucine + 2-Oxoglutarate <=> 4-Methyl-2-oxopentanoate + L-Glutamate (R01090, EC 2.6.1.42). Catalysed by branched-chain amino acid aminotransferase: 124651985, 124654512, 124675805, 124676262, 124694291, 124694563, 124697030, 124706180.
* Butanoyl-CoA <=> Crotonoyl-CoA. Butanoyl-CoA + FAD <=> FADH2 + Crotonoyl-CoA (R01175, EC 1.3.3.6, 1.3.8.7). Catalysed by acyl-CoA oxidase: 124646663, 124646664, 124684967, 124684983, 124691945, 124691972, 124692279, 124692298, 124702963, 124702982, 124707255; acyl-CoA dehydrogenase: 124677246.
* L-Asparagine <=> 3-Cyano-L-alanine. L-Asparagine <=> 3-Cyano-L-alanine + H2O (R01267, EC 3.5.5.4, 4.2.1.65). Catalysed by beta-cyano-L-alanine hydratase/nitrilase: 124692523, 124692524.
* alpha-D-Glucose <=> beta-D-Glucose (R01602, EC 5.1.3.3). Catalysed by aldose 1-epimerase: 124677823, 124678697, 124678769, 124680267, 124695677, 124695699, 124698696, 124705941.
* beta-D-Glucose <=> beta-D-Glucose 6-phosphate. ATP + beta-D-Glucose <=> ADP + beta-D-Glucose 6-phosphate (R01600, EC 2.7.1.1). Catalysed by hexokinase: 124648059, 124648989, 124649061, 124654399, 124658906, 124659293, 124665661, 124673289, 124682621, 124706838.
* alpha-D-Glucose <=> alpha-D-Glucose 6-phosphate. ATP + alpha-D-Glucose <=> ADP + alpha-D-Glucose 6-phosphate (R01786, EC 2.7.1.1). Catalysed by hexokinase: 124648059, 124648989, 124649061, 124654399, 124658906, 124659293, 124665661, 124673289, 124682621, 124706838.
* (S)-3-Hydroxybutanoyl-CoA <=> Acetoacetyl-CoA. (S)-3-Hydroxybutanoyl-CoA + NAD+ <=> Acetoacetyl-CoA + NADH + H+ (R01975, EC 1.1.1.35). Catalysed by enoyl-CoA hydratase/3-hydroxyacyl-CoA dehydrogenase: 124646493, 124681498, 124685883, 124692136, 124692151, 124696462, 124706732, 124707737.
* 2-Hexaprenyl-3-methyl-5-hydroxy-6-methoxy-1,4-benzoquinone <=> Ubiquinone-6. 2-Hexaprenyl-3-methyl-5-hydroxy-6-methoxy-1,4-benzoquinone + S-Adenosyl-L-methionine <=> Ubiquinone-6 + S-Adenosyl-L-homocysteine (R02175, EC 2.1.1.64). Catalysed by polyprenyldihydroxybenzoate methyltransferase / 3-demethylubiquinol 3-O-methyltransferase: 124705517.
* N-Acetylornithine <=> N-Acetyl-L-glutamate 5-semialdehyde. N-Acetylornithine + 2-Oxoglutarate <=> N-Acetyl-L-glutamate 5-semialdehyde + L-Glutamate (R02283, EC 2.6.1.11). Catalysed by acetylornithine aminotransferase: 124649248, 124708638.
* Cinnamaldehyde <=> Cinnamoyl-CoA. Cinnamaldehyde + CoA + NADP+ <=> Cinnamoyl-CoA + NADPH + H+ (R02506, EC 1.2.1.44). Catalysed by cinnamoyl-CoA reductase: 124652367, 124653489, 124653532, 124655021, 124682057, 124682152, 124688790, 124688791, 124688793, 124688794, 124688942, 124688943, 124688944, 124688945, 124688947, 124688948, 124690935, 124691043, 124691044, 124691805, 124691848, 124697826, 124706337.
* (+)-Neomenthol <=> (-)-Menthone. (+)-Neomenthol + NADP+ <=> (-)-Menthone + NADPH + H+ (R02548, EC 1.1.1.208). Catalysed by (+)-neomenthol dehydrogenase: 124647734, 124649854, 124670080, 124670081, 124670536, 124670537, 124670538, 124671540, 124673242, 124674961, 124675930, 124676053, 124676082, 124676565, 124677342, 124678424, 124679380, 124699374, 124708781.
* Prunasin <=> Mandelonitrile. Prunasin + H2O <=> Mandelonitrile + D-Glucose (R02558, EC 3.2.1.21). Catalysed by beta-glucosidase: 124646426, 124652341, 124652466, 124653022, 124654084, 124654153, 124654468, 124654469, 124659150, 124659376, 124659377, 124659380, 124660347, 124661076, 124661078, 124661203, 124661204, 124662595, 124666402, 124674791, 124674792, 124676334, 124684214, 124701774; beta-glucosidase: 124650321, 124693174, 124704292, 124704297, 124704353, 124704354; beta-glucosidase: 124669654, 124673778, 124674291, 124674292, 124675210, 124678178, 124700199, 124700201, 124700202, 124700247, 124704019.
* Long-chain acyl-CoA <=> Long-chain fatty acid. Long-chain acyl-CoA + H2O <=> Long-chain fatty acid + CoA (R09450, EC 3.1.2.2). Catalysed by acyl-coenzyme A thioesterase 1/2/4: 124670792, 124676523.
* Long-chain acyl-CoA <=> Wax ester (R09474, EC 2.3.1.20). Catalysed by diacylglycerol/phytol O-acyltransferase: 124653283, 124659429.
* Prunasin <=> Amygdalin. Prunasin + D-Glucose <=> Amygdalin + H2O (R02985, EC 3.2.1.21). Catalysed by beta-glucosidase: 124646426, 124652341, 124652466, 124653022, 124654084, 124654153, 124654468, 124654469, 124659150, 124659376, 124659377, 124659380, 124660347, 124661076, 124661078, 124661203, 124661204, 124662595, 124666402, 124674791, 124674792, 124676334, 124684214, 124701774; beta-glucosidase: 124650321, 124693174, 124704292, 124704297, 124704353, 124704354; beta-glucosidase: 124669654, 124673778, 124674291, 124674292, 124675210, 124678178, 124700199, 124700201, 124700202, 124700247, 124704019.
* (S)-3-Hydroxybutanoyl-CoA <=> Crotonoyl-CoA. (S)-3-Hydroxybutanoyl-CoA <=> Crotonoyl-CoA + H2O (R03026, EC 4.2.1.17). Catalysed by enoyl-CoA hydratase: 124681296, 124698236, 124702337, 124702340; enoyl-CoA hydratase/3-hydroxyacyl-CoA dehydrogenase: 124646493, 124681498, 124685883, 124692136, 124692151, 124696462, 124706732, 124707737.
* (S)-2-Methylbutanoyl-CoA <=> 2-Methylbut-2-enoyl-CoA. (S)-2-Methylbutanoyl-CoA + Acceptor <=> 2-Methylbut-2-enoyl-CoA + Reduced acceptor (R03172, EC 1.3.8.7). Catalysed by acyl-CoA dehydrogenase: 124677246.
* Links (S)-2-Methylbutanoyl-CoA and CoA. (S)-2-Methylbutanoyl-CoA + Enzyme N6-(dihydrolipoyl)lysine <=> CoA + [Dihydrolipoyllysine-residue (2-methylpropanoyl)transferase] S-(2-methylbutanoyl)dihydrolipoyllysine (R03174, EC 2.3.1.168). Catalysed by 2-oxoisovalerate dehydrogenase E2 component (dihydrolipoyl transacylase): 124659419, 124659470.
* Lathosterol <=> 5alpha-Cholest-8-en-3beta-ol (R03353, EC 5.3.3.5). Catalysed by cholestenol Delta-isomerase: 124659694, 124670049.
* (3Z)-Phytochromobilin <=> Biliverdin. (3Z)-Phytochromobilin + 2 Oxidized ferredoxin <=> Biliverdin + 2 Reduced ferredoxin (R03678, EC 1.3.7.4). Catalysed by phytochromobilin:ferredoxin oxidoreductase: 124661795.
* 5-Phosphoribosylamine <=> 5'-Phosphoribosylglycinamide. ATP + 5-Phosphoribosylamine + Glycine <=> ADP + Orthophosphate + 5'-Phosphoribosylglycinamide (R04144, EC 6.3.4.13). Catalysed by phosphoribosylamine---glycine ligase: 124665168, 124699605, 124703623.
* 5'-Phosphoribosylglycinamide <=> 5'-Phosphoribosyl-N-formylglycinamide. 10-Formyltetrahydrofolate + 5'-Phosphoribosylglycinamide <=> Tetrahydrofolate + 5'-Phosphoribosyl-N-formylglycinamide (R04325, EC 2.1.2.2). Catalysed by phosphoribosylglycinamide formyltransferase: 124691722, 124696122.
* 5'-Phosphoribosyl-N-formylglycinamide <=> 2-(Formamido)-N1-(5'-phosphoribosyl)acetamidine. ATP + 5'-Phosphoribosyl-N-formylglycinamide + L-Glutamine + H2O <=> ADP + Orthophosphate + 2-(Formamido)-N1-(5'-phosphoribosyl)acetamidine + L-Glutamate (R04463, EC 6.3.5.3). Catalysed by phosphoribosylformylglycinamidine synthase: 124669885, 124705558.
* 2-(Formamido)-N1-(5'-phosphoribosyl)acetamidine <=> Aminoimidazole ribotide. ATP + 2-(Formamido)-N1-(5'-phosphoribosyl)acetamidine <=> ADP + Orthophosphate + Aminoimidazole ribotide (R04208, EC 6.3.3.1). Catalysed by phosphoribosylformylglycinamidine cyclo-ligase: 124688651, 124688676, 124701024.
* 1-(5-Phospho-D-ribosyl)-5-amino-4-imidazolecarboxylate <=> Aminoimidazole ribotide. 1-(5-Phospho-D-ribosyl)-5-amino-4-imidazolecarboxylate <=> Aminoimidazole ribotide + CO2 (R04209, EC 4.1.1.21). Catalysed by phosphoribosylaminoimidazole carboxylase: 124661925.
* 1-(5-Phospho-D-ribosyl)-5-amino-4-imidazolecarboxylate <=> 1-(5'-Phosphoribosyl)-5-amino-4-(N-succinocarboxamide)-imidazole. ATP + 1-(5-Phospho-D-ribosyl)-5-amino-4-imidazolecarboxylate + L-Aspartate <=> ADP + Orthophosphate + 1-(5'-Phosphoribosyl)-5-amino-4-(N-succinocarboxamide)-imidazole (R04591, EC 6.3.2.6). Catalysed by phosphoribosylaminoimidazole-succinocarboxamide synthase: 124652518, 124653234.
* 1-(5'-Phosphoribosyl)-5-amino-4-(N-succinocarboxamide)-imidazole <=> 1-(5'-Phosphoribosyl)-5-amino-4-imidazolecarboxamide. 1-(5'-Phosphoribosyl)-5-amino-4-(N-succinocarboxamide)-imidazole <=> Fumarate + 1-(5'-Phosphoribosyl)-5-amino-4-imidazolecarboxamide (R04559, EC 4.3.2.2). Catalysed by adenylosuccinate lyase: 124681667, 124702348.
* 1-(5'-Phosphoribosyl)-5-amino-4-imidazolecarboxamide <=> 1-(5'-Phosphoribosyl)-5-formamido-4-imidazolecarboxamide. 10-Formyltetrahydrofolate + 1-(5'-Phosphoribosyl)-5-amino-4-imidazolecarboxamide <=> Tetrahydrofolate + 1-(5'-Phosphoribosyl)-5-formamido-4-imidazolecarboxamide (R04560, EC 2.1.2.3). Catalysed by phosphoribosylaminoimidazolecarboxamide formyltransferase / IMP cyclohydrolase: 124689206.
* (2S,3S)-3-Hydroxy-2-methylbutanoyl-CoA <=> 2-Methylbut-2-enoyl-CoA. (2S,3S)-3-Hydroxy-2-methylbutanoyl-CoA <=> 2-Methylbut-2-enoyl-CoA + H2O (R04204, EC 4.2.1.17). Catalysed by enoyl-CoA hydratase: 124681296, 124698236, 124702337, 124702340.
* Chlorophyllide <=> Chlorophyll a. Chlorophyll a + H2O <=> Chlorophyllide + Phytol (R05618, EC 3.1.1.14). Catalysed by chlorophyllase: 124669524.
* Chlorophyllide b <=> Chlorophyll b. Chlorophyll b + H2O <=> Chlorophyllide b + Phytol (R09068, EC 3.1.1.14). Catalysed by chlorophyllase: 124669524.
* Pheophorbide a <=> Red chlorophyll catabolite. Pheophorbide a + 2 Reduced ferredoxin + 2 H+ + Oxygen <=> Red chlorophyll catabolite + 2 Oxidized ferredoxin (R08921, EC 1.14.15.17). Catalysed by pheophorbide a oxygenase: 124701433.
* Cyanidin <=> Leucocyanidin. Cyanidin + Succinate + CO2 + 2 H2O <=> Leucocyanidin + 2-Oxoglutarate + Oxygen + H+ (R05036, EC 1.14.20.4). Catalysed by anthocyanidin synthase: 124664469.
* Leucocyanidin <=> Taxifolin. Leucocyanidin + 2-Oxoglutarate + Oxygen <=> Taxifolin + Succinate + CO2 + H2O (R05723, EC 1.14.20.4). Catalysed by anthocyanidin synthase: 124664469.
* Cyanidin <=> Cyanidin 3-O-glucoside. Cyanidin + UDP-glucose <=> Cyanidin 3-O-glucoside + UDP (R06535, EC 2.4.1.115). Catalysed by anthocyanidin 3-O-glucosyltransferase: 124706516.
* Delphinidin <=> Leucodelphinidin. Delphinidin + Succinate + CO2 + 2 H2O <=> Leucodelphinidin + 2-Oxoglutarate + Oxygen + H+ (R05037, EC 1.14.20.4). Catalysed by anthocyanidin synthase: 124664469.
* Delphinidin <=> Delphinidin 3-O-glucoside. Delphinidin + UDP-glucose <=> Delphinidin 3-O-glucoside + UDP (R06536, EC 2.4.1.115). Catalysed by anthocyanidin 3-O-glucosyltransferase: 124706516.
* 1,7-Dimethylxanthine <=> 1,7-Dimethyluric acid. 1,7-Dimethylxanthine + Oxygen + H2O <=> 1,7-Dimethyluric acid + Hydrogen peroxide (R07977, EC 1.17.3.2). Catalysed by xanthine dehydrogenase/oxidase: 124695835, 124703440.
* Long-chain aldehyde <=> Alkane. Long-chain aldehyde <=> Alkane + CO (R09466, EC 4.1.99.5). Catalysed by aldehyde decarbonylase: 124674286, 124687671, 124691050, 124705500, 124705505.
* (2E,6E)-Farnesol <=> trans,trans-Farnesyl phosphate. (2E,6E)-Farnesol + CTP <=> trans,trans-Farnesyl phosphate + CDP (R09849, EC 2.7.1.216). Catalysed by farnesol kinase: 124651481, 124652894, 124661576, 124665063.
* (+)-Secoisolariciresinol <=> (-)-Lariciresinol. (+)-Secoisolariciresinol + NADP+ <=> (-)-Lariciresinol + NADPH + H+ (R10228, EC 1.23.1.4). Catalysed by pinoresinol/lariciresinol reductase: 124675818.
* (-)-Lariciresinol <=> (-)-Pinoresinol. (-)-Lariciresinol + NADP+ <=> (-)-Pinoresinol + NADPH + H+ (R10227, EC 1.23.1.3). Catalysed by pinoresinol/lariciresinol reductase: 124675818.
* (2E,6E)-Farnesol <=> 2-trans,6-trans-Farnesal. (2E,6E)-Farnesol + NAD+ <=> 2-trans,6-trans-Farnesal + NADH + H+ (R10412, EC 1.1.1.354). Catalysed by NAD+-dependent farnesol dehydrogenase: 124696291, 124696327.
* Very-long-chain (3R)-3-hydroxyacyl-CoA <=> Very-long-chain 3-oxoacyl-CoA. Very-long-chain (3R)-3-hydroxyacyl-CoA + NADP+ <=> Very-long-chain 3-oxoacyl-CoA + NADPH + H+ (R10826, EC 1.1.1.330). Catalysed by 17beta-estradiol 17-dehydrogenase / very-long-chain 3-oxoacyl-CoA reductase: 124647350, 124647829, 124647918, 124670795, 124671804, 124678114, 124689279, 124692690, 124695791, 124695800.
* Very-long-chain (3R)-3-hydroxyacyl-CoA <=> Very-long-chain trans-2,3-dehydroacyl-CoA. Very-long-chain (3R)-3-hydroxyacyl-CoA <=> Very-long-chain trans-2,3-dehydroacyl-CoA + H2O (R10827, EC 4.2.1.134). Catalysed by very-long-chain (3R)-3-hydroxyacyl-CoA dehydratase: 124650367, 124650390, 124661668, 124662183, 124664471, 124668316.
* Very-long-chain trans-2,3-dehydroacyl-CoA <=> Very-long-chain acyl-CoA. Very-long-chain acyl-CoA + NADP+ <=> Very-long-chain trans-2,3-dehydroacyl-CoA + NADPH + H+ (R10828, EC 1.3.1.93). Catalysed by very-long-chain enoyl-CoA reductase: 124661298, 124665172.
* Bacteriochlorophyll a <=> Geranylgeranyl bacteriochlorophyllide a. Bacteriochlorophyll a + 3 NADP+ <=> Geranylgeranyl bacteriochlorophyllide a + 3 NADPH + 3 H+ (R11226, EC 1.3.1.111). Catalysed by geranylgeranyl diphosphate/geranylgeranyl-bacteriochlorophyllide a reductase: 124659248, 124659493, 124693120, 124693176.
* Dihydro-4-coumaroyl-CoA <=> Phloretin. Dihydro-4-coumaroyl-CoA + 3 Malonyl-CoA <=> Phloretin + 4 CoA + 3 CO2 (R12117, EC 2.3.1.74). Catalysed by chalcone synthase: 124648760, 124702831, 124704392.
* 9-Hydroxy-12-oxo-10(E),15(Z)-octadecadienoic acid <=> 9-Hydroxy-12-oxo-15(Z)-octadecenoic acid. 9-Hydroxy-12-oxo-10(E),15(Z)-octadecadienoic acid + NADPH + H+ <=> 9-Hydroxy-12-oxo-15(Z)-octadecenoic acid + NADP+ (R12141, EC 1.3.1.-). Catalysed by chloroplastic oxoene reductase: 124651221, 124652120, 124657257, 124657266, 124669827, 124674615.
* Links (11R)-Carlactonoic acid and (11R)-Methyl carlactonoate. (11R)-Carlactonoic acid + S-Adenosyl-L-methionine <=> (11R)-Methyl carlactonoate + S-Adenosyl-L-homocysteine (R13561, EC 2.1.1.-). Catalysed by carlactonoate methyltransferase: 124668518.
* UDP-glucose <=> D-Glucose 1-phosphate. UDP-glucose + H2O <=> UMP + D-Glucose 1-phosphate (R00287, EC 3.6.1.9). Catalysed by ectonucleotide pyrophosphatase/phosphodiesterase family member 1/3: 124664908, 124670070, 124670147, 124678945.
* UDP-glucose <=> D-Glucose 1-phosphate. UTP + D-Glucose 1-phosphate <=> Diphosphate + UDP-glucose (R00289, EC 2.7.7.9). Catalysed by UTP--glucose-1-phosphate uridylyltransferase: 124691605.
* UDP-glucose <=> Amylose. UDP-glucose + Amylose <=> UDP + Amylose (R00292, EC 2.4.1.242). Catalysed by granule-bound starch synthase: 124668193.
* D-Fructose <=> D-Fructose 6-phosphate. ATP + D-Fructose <=> ADP + D-Fructose 6-phosphate (R00760, EC 2.7.1.1). Catalysed by hexokinase: 124648059, 124648989, 124649061, 124654399, 124658906, 124659293, 124665661, 124673289, 124682621, 124706838.
* UDP-glucose <=> Sucrose 6'-phosphate. UDP-glucose + D-Fructose 6-phosphate <=> UDP + Sucrose 6'-phosphate (R00766, EC 2.4.1.14). Catalysed by sucrose-phosphate synthase: 124686073, 124703602.
* Sucrose <=> D-Fructose. Sucrose + H2O <=> D-Fructose + D-Glucose (R00801, EC 3.2.1.20, 3.2.1.26). Catalysed by alpha-glucosidase: 124701019; beta-fructofuranosidase: 124692328, 124697364.
* Sucrose <=> UDP-glucose. UDP-glucose + D-Fructose <=> UDP + Sucrose (R00806, EC 2.4.1.13). Catalysed by sucrose synthase: 124698555, 124702413.
* UDP-glucose <=> alpha,alpha'-Trehalose 6-phosphate. UDP-glucose + alpha-D-Glucose 6-phosphate <=> UDP + alpha,alpha'-Trehalose 6-phosphate (R02737, EC 2.4.1.15). Catalysed by trehalose 6-phosphate synthase/phosphatase: 124652122, 124684625, 124706826, 124707299, 124708434.
* alpha,alpha'-Trehalose 6-phosphate <=> alpha,alpha-Trehalose. alpha,alpha'-Trehalose 6-phosphate + H2O <=> alpha,alpha-Trehalose + Orthophosphate (R02778, EC 3.1.3.12). Catalysed by trehalose 6-phosphate phosphatase: 124654231, 124672285, 124673911, 124674150, 124676125, 124684016, 124688377, 124698424, 124698470, 124704516, 124708753; trehalose 6-phosphate synthase/phosphatase: 124652122, 124684625, 124706826, 124707299, 124708434.
* Links UDP-glucose and UDP-6-sulfoquinovose. UDP-glucose + Sulfite <=> UDP-6-sulfoquinovose + H2O (R05775, EC 3.13.1.1). Catalysed by UDP-sulfoquinovose synthase: 124707042.
* (S)-3-Methyl-2-oxopentanoic acid + Enzyme N6-(lipoyl)lysine <=> [Dihydrolipoyllysine-residue (2-methylpropanoyl)transferase] S-(2-methylbutanoyl)dihydrolipoyllysine + CO2 (R04225, EC 1.2.4.4). Catalysed by 2-oxoisovalerate dehydrogenase E1 component subunit alpha: 124654040, 124655392; 2-oxoisovalerate dehydrogenase E1 component subunit beta: 124676266.
* Enzyme N6-(dihydrolipoyl)lysine + NAD+ <=> Enzyme N6-(lipoyl)lysine + NADH + H+ (R07618, EC 1.8.1.4). Catalysed by dihydrolipoyl dehydrogenase: 124646611, 124660301, 124662671, 124662672, 124706791, 124707935.

Other genes on the map:
* 124706551: pyruvate, orthophosphate dikinase [K01006; EC 2.7.9.1]
* 124707823: pyruvate, orthophosphate dikinase [K01006; EC 2.7.9.1]
* 124695351: pyruvate decarboxylase 2-like [K01568; EC 4.1.1.1]
* 124695460: pyruvate decarboxylase 2-like [K01568; EC 4.1.1.1]
* 124702173: pyruvate decarboxylase 2-like [K01568; EC 4.1.1.1]
* 124661305: cytochrome P450 734A6-like [K15639; EC 1.14.-.-]
* 124704082: cytochrome P450 711A1-like [K20771; EC 1.14.-.-]

The pathway described above: Biosynthesis of secondary metabolites - Lolium rigidum (rigid ryegrass)
KEGG pathway lrd01110

Modules complete in this genome:
* Lysine biosynthesis, DAP aminotransferase pathway, aspartate => lysine (M00527)
* Jasmonic acid biosynthesis (M00113)
* Valine/isoleucine biosynthesis, pyruvate => valine / 2-oxobutanoate => isoleucine (M00019)
* Cysteine biosynthesis, serine => cysteine (M00021)
* Shikimate pathway, phosphoenolpyruvate + erythrose-4P => chorismate (M00022)
* Tryptophan biosynthesis, chorismate => tryptophan (M00023)
* Riboflavin biosynthesis, plants and bacteria, GTP => riboflavin/FMN/FAD (M00125)
* Ethylene biosynthesis, methionine => ethylene (M00368)
* C10-C20 isoprenoid biosynthesis, bacteria (M00364)
* C10-C20 isoprenoid biosynthesis, plants (M00366)
* Histidine biosynthesis, PRPP => histidine (M00026)
* Tyrosine biosynthesis, chorismate => arogenate => tyrosine (M00040)
* Flavanone biosynthesis, phenylalanine => naringenin (M00137)
* Flavonoid biosynthesis, naringenin => pelargonidin (M00138)
* Monolignol biosynthesis, phenylalanine/tyrosine => monolignol (M00039)
* Glyoxylate cycle (M00012)
* Cyanogenic glycoside biosynthesis, tyrosine => dhurrin (M00369)
* Heme biosynthesis, plants and bacteria, glutamate => heme (M00121)
* C5 isoprenoid biosynthesis, mevalonate pathway (M00095)
* C5 isoprenoid biosynthesis, non-mevalonate pathway (M00096)
* Leucine biosynthesis, 2-oxoisovalerate => 2-oxoisocaproate (M00432)
* Phenylalanine biosynthesis, chorismate => arogenate => phenylalanine (M00910)
* Gibberellin A12 biosynthesis, plants, GAPP => GA12 (M00927)
* Phytosterol biosynthesis, squalene 2,3-epoxide => campesterol/sitosterol (M00917)
* Phylloquinone biosynthesis, chorismate (+ phytyl-PP) => phylloquinol (M00932)
* Plastoquinone biosynthesis, homogentisate + solanesyl-PP => plastoquinol (M00933)
* Lutein biosynthesis, plants, lycopene => lutein (M01040)
* Zeaxanthin biosynthesis, lycopene => beta-carotene => zeaxanthin (M01045)
